One subsystem of Path2Models BMID000000140324, a genome-scale metabolic model of Thermoproteus uzoniensis (strain 768-20): 4 reactions and 4 genes.
The model assigns no subsystems; reactions are grouped by the KEGG pathway of their KEGG reaction, so a group may be only a fragment of its pathway. Arrows are two-way because the pipeline did not curate directions.

1. ATP:D-glucose 6-phosphotransferase, EC 2.7.1.1, 2.7.1.2
   H(+) + beta-D-glucose 6-phosphate(2-) + ADP ⇌ ATP + D-glucopyranose  (intracellular)
   Genes: TUZN_RS09130 [TUZN_1879]

2. 1D-myo-inositol-3-phosphate lyase (isomerizing), EC 5.5.1.4
   beta-D-glucose 6-phosphate(2-) ⇌ 1D-myo-inositol 3-phosphate(2-)  (intracellular)
   Genes: TUZN_RS09700 [TUZN_1994]

3. 1D-myo-Inositol 3-phosphate phosphohydrolase, EC 3.1.3.25
   H2O + 1D-myo-inositol 3-phosphate(2-) ⇌ myo-inositol + phosphate  (intracellular)
   Genes: TUZN_RS08735 [TUZN_1800]

4. dTTP:alpha-D-glucose-1-phosphate thymidylyltransferase, EC 2.7.7.24, 2.7.7.33
   H(+) + diphosphate(3-) + dTDP-alpha-D-glucose ⇌ H(+) + dTTP(3-) + alpha-D-glucose 1-phosphate(2-)  (intracellular)
   Genes: TUZN_RS01155 [TUZN_0249]

Genes: TUZN_RS09130, TUZN_RS08735, TUZN_RS09700, TUZN_RS01155

Subsystem: Streptomycin biosynthesis